pcSecYeast_NG (edkerk/pcSecYeastSpecies): Reactions with no subsystem (part 68 of 121)
Organism: Saccharomyces cerevisiae S288C
21536 reactions and 874 genes.

15104. YDR403W folding into c
   YDR403W_peptide => YDR403W_folding  (cytoplasm)

15105. YDR403W Misfolding
   YDR403W_folding => YDR403W_misfolding  (cytoplasm)

15106. YDR403W Misfolding
   YDR403W_misfolding => YDR403W_subunit  (cytoplasm)

15107. r_YDR403W_subunit_degradation
   696 H2O + 696 ATP + YDR403W_subunit => 696 H+ + 696 phosphate + 35 L-glutamate + 9 L-methionine + 21 L-alanine + 14 L-glutamine + 696 ADP + 40 L-aspartate + 28 L-glycine + 23 L-arginine + 24 L-asparagine + 51 L-serine + 12 L-cysteine + 18 L-histidine + 40 L-isoleucine + 20 L-proline + 24 L-threonine + 7 L-tryptophan + 19 L-tyrosine + 42 L-leucine + 43 L-lysine + 34 L-phenylalanine + 33 L-valine  (cytoplasm)

15108. YDR410C folding into c
   YDR410C_peptide => YDR410C_folding  (cytoplasm)

15109. YDR410C Misfolding
   YDR410C_folding => YDR410C_misfolding  (cytoplasm)

15110. YDR410C Misfolding
   YDR410C_misfolding => YDR410C_subunit  (cytoplasm)

15111. r_YDR410C_subunit_degradation
   310 H2O + 310 ATP + YDR410C_subunit => 310 H+ + 310 phosphate + 14 L-glutamate + 5 L-methionine + 10 L-alanine + 5 L-glutamine + 310 ADP + 6 L-aspartate + 12 L-glycine + 7 L-arginine + 8 L-asparagine + 18 L-serine + 3 L-cysteine + 11 L-histidine + 21 L-isoleucine + 8 L-proline + 11 L-threonine + 4 L-tryptophan + 13 L-tyrosine + 32 L-leucine + 14 L-lysine + 23 L-phenylalanine + 15 L-valine  (cytoplasm)

15112. YDR428C folding into c
   YDR428C_peptide => YDR428C_folding  (cytoplasm)

15113. YDR428C Misfolding
   YDR428C_folding => YDR428C_misfolding  (cytoplasm)

15114. YDR428C Misfolding
   YDR428C_misfolding => YDR428C_subunit  (cytoplasm)

15115. r_YDR428C_subunit_degradation
   339 H2O + 339 ATP + YDR428C_subunit => 339 H+ + 339 phosphate + 16 L-glutamate + 9 L-methionine + 12 L-alanine + 13 L-glutamine + 339 ADP + 16 L-aspartate + 10 L-glycine + 10 L-arginine + 17 L-asparagine + 18 L-serine + 5 L-cysteine + 5 L-histidine + 19 L-isoleucine + 10 L-proline + 16 L-threonine + 2 L-tryptophan + 14 L-tyrosine + 31 L-leucine + 14 L-lysine + 10 L-phenylalanine + 15 L-valine  (cytoplasm)

15116. YDR437W signal peptide recognition
   YDR437W_peptide => YDR437W_translocate_1  (cytoplasm)

15117. YDR437W signal peptide recognition
   YDR437W_translocate_1 => YDR437W_translocate_2  (cytoplasm)

15118. Biding of YDR437W-SRPC-SRC to the translocator SEC61C SRCPC and SRC dissociation
   2 H2O + 2 GTP + YDR437W_translocate_2 => H+ + 2 phosphate + 2 GDP + YDR437W_translocate_3  (cytoplasm)

15119. Biding of YDR437W-SRPC-SRC to the translocator SEC61C alternative SRCPC and SRC dissociation
   2 H2O + 2 GTP + YDR437W_translocate_2 => H+ + 2 phosphate + 2 GDP + YDR437W_translocate_3  (cytoplasm)

15120. YDR441C folding into c
   YDR441C_peptide => YDR441C_folding  (cytoplasm)

15121. YDR441C Misfolding
   YDR441C_folding => YDR441C_misfolding  (cytoplasm)

15122. YDR441C Misfolding
   YDR441C_misfolding => YDR441C_subunit  (cytoplasm)

15123. r_YDR441C_subunit_degradation
   235 H2O + 235 ATP + YDR441C_subunit => 235 H+ + 235 phosphate + 17 L-glutamate + 3 L-methionine + 14 L-alanine + 5 L-glutamine + 235 ADP + 10 L-aspartate + 15 L-glycine + 5 L-arginine + 2 L-asparagine + 10 L-serine + L-cysteine + 6 L-histidine + 16 L-isoleucine + 8 L-proline + 9 L-threonine + 3 L-tyrosine + 19 L-leucine + 10 L-lysine + 16 L-phenylalanine + 13 L-valine  (cytoplasm)

15124. YDR452W signal peptide recognition
   YDR452W_peptide => YDR452W_translocate_1  (cytoplasm)

15125. YDR452W signal peptide recognition
   YDR452W_translocate_1 => YDR452W_translocate_2  (cytoplasm)

15126. Biding of YDR452W-SRPC-SRC to the translocator SEC61C SRCPC and SRC dissociation
   2 H2O + 2 GTP + YDR452W_translocate_2 => H+ + 2 phosphate + 2 GDP + YDR452W_translocate_3  (cytoplasm)

15127. Biding of YDR452W-SRPC-SRC to the translocator SEC61C alternative SRCPC and SRC dissociation
   2 H2O + 2 GTP + YDR452W_translocate_2 => H+ + 2 phosphate + 2 GDP + YDR452W_translocate_3  (cytoplasm)

15128. YDR453C_Post_translation_PSTA_sec_RAC_complex
   YDR453C_peptide => YDR453C_translocate_1  (cytoplasm)

15129. YDR453C_Post_translation_PSTA_sec_Ssa1_Ydj1_Snl1_complex
   H2O + ATP + YDR453C_translocate_1 => H+ + phosphate + ADP + YDR453C_translocate_2  (cytoplasm)

15130. YDR453C_Post_translation_PSTA_sec_SEC61SEC63C_complex
   YDR453C_translocate_2 => YDR453C_translocate_3  (cytoplasm)

15131. YDR456W signal peptide recognition
   YDR456W_peptide => YDR456W_translocate_1  (cytoplasm)

15132. YDR456W signal peptide recognition
   YDR456W_translocate_1 => YDR456W_translocate_2  (cytoplasm)

15133. Biding of YDR456W-SRPC-SRC to the translocator SEC61C SRCPC and SRC dissociation
   2 H2O + 2 GTP + YDR456W_translocate_2 => H+ + 2 phosphate + 2 GDP + YDR456W_translocate_3  (cytoplasm)

15134. Biding of YDR456W-SRPC-SRC to the translocator SEC61C alternative SRCPC and SRC dissociation
   2 H2O + 2 GTP + YDR456W_translocate_2 => H+ + 2 phosphate + 2 GDP + YDR456W_translocate_3  (cytoplasm)

15135. YDR481C_Post_translation_PSTA_sec_RAC_complex
   YDR481C_peptide => YDR481C_translocate_1  (cytoplasm)

15136. YDR481C_Post_translation_PSTA_sec_Ssa1_Ydj1_Snl1_complex
   H2O + ATP + YDR481C_translocate_1 => H+ + phosphate + ADP + YDR481C_translocate_2  (cytoplasm)

15137. YDR481C_Post_translation_PSTA_sec_SEC61SEC63C_complex
   YDR481C_translocate_2 => YDR481C_translocate_3  (cytoplasm)

15138. YDR483W signal peptide recognition
   YDR483W_peptide => YDR483W_translocate_1  (cytoplasm)

15139. YDR483W signal peptide recognition
   YDR483W_translocate_1 => YDR483W_translocate_2  (cytoplasm)

15140. Biding of YDR483W-SRPC-SRC to the translocator SEC61C SRCPC and SRC dissociation
   2 H2O + 2 GTP + YDR483W_translocate_2 => H+ + 2 phosphate + 2 GDP + YDR483W_translocate_3  (cytoplasm)

15141. Biding of YDR483W-SRPC-SRC to the translocator SEC61C alternative SRCPC and SRC dissociation
   2 H2O + 2 GTP + YDR483W_translocate_2 => H+ + 2 phosphate + 2 GDP + YDR483W_translocate_3  (cytoplasm)

15142. YDR497C_Post_translation_PSTA_sec_RAC_complex
   YDR497C_peptide => YDR497C_translocate_1  (cytoplasm)

15143. YDR497C_Post_translation_PSTA_sec_Ssa1_Ydj1_Snl1_complex
   H2O + ATP + YDR497C_translocate_1 => H+ + phosphate + ADP + YDR497C_translocate_2  (cytoplasm)

15144. YDR497C_Post_translation_PSTA_sec_SEC61SEC63C_complex
   YDR497C_translocate_2 => YDR497C_translocate_3  (cytoplasm)

15145. YDR502C folding into c
   YDR502C_peptide => YDR502C_folding  (cytoplasm)

15146. YDR502C Misfolding
   YDR502C_folding => YDR502C_misfolding  (cytoplasm)

15147. YDR502C Misfolding
   YDR502C_misfolding => YDR502C_subunit  (cytoplasm)

15148. r_YDR502C_subunit_degradation
   499 H2O + 499 ATP + YDR502C_subunit => 499 H+ + 499 phosphate + 22 L-glutamate + 8 L-methionine + 34 L-alanine + 17 L-glutamine + 499 ADP + 34 L-aspartate + 31 L-glycine + 15 L-arginine + 6 L-asparagine + 24 L-serine + 5 L-cysteine + 6 L-histidine + 27 L-isoleucine + 16 L-proline + 24 L-threonine + 4 L-tryptophan + 15 L-tyrosine + 29 L-leucine + 30 L-lysine + 13 L-phenylalanine + 25 L-valine  (cytoplasm)

15149. YDR503C signal peptide recognition
   YDR503C_peptide => YDR503C_translocate_1  (cytoplasm)

15150. YDR503C signal peptide recognition
   YDR503C_translocate_1 => YDR503C_translocate_2  (cytoplasm)

15151. Biding of YDR503C-SRPC-SRC to the translocator SEC61C SRCPC and SRC dissociation
   2 H2O + 2 GTP + YDR503C_translocate_2 => H+ + 2 phosphate + 2 GDP + YDR503C_translocate_3  (cytoplasm)

15152. Biding of YDR503C-SRPC-SRC to the translocator SEC61C alternative SRCPC and SRC dissociation
   2 H2O + 2 GTP + YDR503C_translocate_2 => H+ + 2 phosphate + 2 GDP + YDR503C_translocate_3  (cytoplasm)

15153. YDR513W signal peptide recognition
   YDR513W_peptide => YDR513W_translocate_1  (cytoplasm)

15154. YDR513W signal peptide recognition
   YDR513W_translocate_1 => YDR513W_translocate_2  (cytoplasm)

15155. Biding of YDR513W-SRPC-SRC to the translocator SEC61C SRCPC and SRC dissociation
   2 H2O + 2 GTP + YDR513W_translocate_2 => H+ + 2 phosphate + 2 GDP + YDR513W_translocate_3  (cytoplasm)

15156. Biding of YDR513W-SRPC-SRC to the translocator SEC61C alternative SRCPC and SRC dissociation
   2 H2O + 2 GTP + YDR513W_translocate_2 => H+ + 2 phosphate + 2 GDP + YDR513W_translocate_3  (cytoplasm)

15157. YDR516C folding into c
   YDR516C_peptide => YDR516C_folding  (cytoplasm)

15158. YDR516C Misfolding
   YDR516C_folding => YDR516C_misfolding  (cytoplasm)

15159. YDR516C Misfolding
   YDR516C_misfolding => YDR516C_subunit  (cytoplasm)

15160. r_YDR516C_subunit_degradation
   650 H2O + 650 ATP + YDR516C_subunit => 650 H+ + 650 phosphate + 39 L-glutamate + 11 L-methionine + 27 L-alanine + 14 L-glutamine + 650 ADP + 26 L-aspartate + 38 L-glycine + 28 L-arginine + 21 L-asparagine + 36 L-serine + 9 L-cysteine + 13 L-histidine + 32 L-isoleucine + 18 L-proline + 34 L-threonine + 2 L-tryptophan + 18 L-tyrosine + 60 L-leucine + 28 L-lysine + 19 L-phenylalanine + 28 L-valine  (cytoplasm)

15161. YDR531W folding into c
   YDR531W_peptide => YDR531W_folding  (cytoplasm)

15162. YDR531W Misfolding
   YDR531W_folding => YDR531W_misfolding  (cytoplasm)

15163. YDR531W Misfolding
   YDR531W_misfolding => YDR531W_subunit  (cytoplasm)

15164. r_YDR531W_subunit_degradation
   477 H2O + 477 ATP + YDR531W_subunit => 477 H+ + 477 phosphate + 19 L-glutamate + 13 L-methionine + 17 L-alanine + 13 L-glutamine + 477 ADP + 17 L-aspartate + 35 L-glycine + 9 L-arginine + 28 L-asparagine + 36 L-serine + 3 L-cysteine + 10 L-histidine + 34 L-isoleucine + 8 L-proline + 23 L-threonine + 3 L-tryptophan + 18 L-tyrosine + 30 L-leucine + 21 L-lysine + 21 L-phenylalanine + 10 L-valine  (cytoplasm)

15165. YDR533C folding into c
   YDR533C_peptide => YDR533C_folding  (cytoplasm)

15166. YDR533C Misfolding
   YDR533C_folding => YDR533C_misfolding  (cytoplasm)

15167. YDR533C Misfolding
   YDR533C_misfolding => YDR533C_subunit  (cytoplasm)

15168. r_YDR533C_subunit_degradation
   308 H2O + 308 ATP + YDR533C_subunit => 308 H+ + 308 phosphate + 11 L-glutamate + 2 L-methionine + 24 L-alanine + 3 L-glutamine + 308 ADP + 23 L-aspartate + 21 L-glycine + 4 L-arginine + 10 L-asparagine + 13 L-serine + L-cysteine + 5 L-histidine + 11 L-isoleucine + 9 L-proline + 17 L-threonine + 2 L-tryptophan + 8 L-tyrosine + 17 L-leucine + 23 L-lysine + 15 L-phenylalanine + 19 L-valine  (cytoplasm)

15169. YDR536W_Post_translation_PSTA_sec_RAC_complex
   YDR536W_peptide => YDR536W_translocate_1  (cytoplasm)

15170. YDR536W_Post_translation_PSTA_sec_Ssa1_Ydj1_Snl1_complex
   H2O + ATP + YDR536W_translocate_1 => H+ + phosphate + ADP + YDR536W_translocate_2  (cytoplasm)

15171. YDR536W_Post_translation_PSTA_sec_SEC61SEC63C_complex
   YDR536W_translocate_2 => YDR536W_translocate_3  (cytoplasm)

15172. YDR539W folding into c
   YDR539W_peptide => YDR539W_folding  (cytoplasm)

15173. YDR539W Misfolding
   YDR539W_folding => YDR539W_misfolding  (cytoplasm)

15174. YDR539W Misfolding
   YDR539W_misfolding => YDR539W_subunit  (cytoplasm)

15175. r_YDR539W_subunit_degradation
   653 H2O + 653 ATP + YDR539W_subunit => 653 H+ + 653 phosphate + 35 L-glutamate + 13 L-methionine + 32 L-alanine + 13 L-glutamine + 653 ADP + 30 L-aspartate + 33 L-glycine + 14 L-arginine + 13 L-asparagine + 29 L-serine + 11 L-cysteine + 15 L-histidine + 38 L-isoleucine + 34 L-proline + 29 L-threonine + 7 L-tryptophan + 17 L-tyrosine + 47 L-leucine + 39 L-lysine + 21 L-phenylalanine + 34 L-valine  (cytoplasm)

15176. YEL004W signal peptide recognition
   YEL004W_peptide => YEL004W_translocate_1  (cytoplasm)

15177. YEL004W signal peptide recognition
   YEL004W_translocate_1 => YEL004W_translocate_2  (cytoplasm)

15178. Biding of YEL004W-SRPC-SRC to the translocator SEC61C SRCPC and SRC dissociation
   2 H2O + 2 GTP + YEL004W_translocate_2 => H+ + 2 phosphate + 2 GDP + YEL004W_translocate_3  (cytoplasm)

15179. Biding of YEL004W-SRPC-SRC to the translocator SEC61C alternative SRCPC and SRC dissociation
   2 H2O + 2 GTP + YEL004W_translocate_2 => H+ + 2 phosphate + 2 GDP + YEL004W_translocate_3  (cytoplasm)

15180. YEL017C_A signal peptide recognition
   YEL017C_A_peptide => YEL017C_A_translocate_1  (cytoplasm)

15181. YEL017C_A signal peptide recognition
   YEL017C_A_translocate_1 => YEL017C_A_translocate_2  (cytoplasm)

15182. Biding of YEL017C_A-SRPC-SRC to the translocator SEC61C SRCPC and SRC dissociation
   2 H2O + 2 GTP + YEL017C_A_translocate_2 => H+ + 2 phosphate + 2 GDP + YEL017C_A_translocate_3  (cytoplasm)

15183. Biding of YEL017C_A-SRPC-SRC to the translocator SEC61C alternative SRCPC and SRC dissociation
   2 H2O + 2 GTP + YEL017C_A_translocate_2 => H+ + 2 phosphate + 2 GDP + YEL017C_A_translocate_3  (cytoplasm)

15184. YEL021W folding into c
   YEL021W_peptide => YEL021W_folding  (cytoplasm)

15185. YEL021W Misfolding
   YEL021W_folding => YEL021W_misfolding  (cytoplasm)

15186. YEL021W Misfolding
   YEL021W_misfolding => YEL021W_subunit  (cytoplasm)

15187. r_YEL021W_subunit_degradation
   347 H2O + 347 ATP + YEL021W_subunit => 347 H+ + 347 phosphate + 17 L-glutamate + 7 L-methionine + 25 L-alanine + 8 L-glutamine + 347 ADP + 19 L-aspartate + 27 L-glycine + 14 L-arginine + 6 L-asparagine + 12 L-serine + 4 L-cysteine + 4 L-histidine + 14 L-isoleucine + 7 L-proline + 17 L-threonine + 3 L-tryptophan + 9 L-tyrosine + 26 L-leucine + 22 L-lysine + 8 L-phenylalanine + 19 L-valine  (cytoplasm)

15188. YEL024W_Post_translation_PSTA_sec_RAC_complex
   YEL024W_peptide => YEL024W_translocate_1  (cytoplasm)

15189. YEL024W_Post_translation_PSTA_sec_Ssa1_Ydj1_Snl1_complex
   H2O + ATP + YEL024W_translocate_1 => H+ + phosphate + ADP + YEL024W_translocate_2  (cytoplasm)

15190. YEL024W_Post_translation_PSTA_sec_SEC61SEC63C_complex
   YEL024W_translocate_2 => YEL024W_translocate_3  (cytoplasm)

15191. YEL027W signal peptide recognition
   YEL027W_peptide => YEL027W_translocate_1  (cytoplasm)

15192. YEL027W signal peptide recognition
   YEL027W_translocate_1 => YEL027W_translocate_2  (cytoplasm)

15193. Biding of YEL027W-SRPC-SRC to the translocator SEC61C SRCPC and SRC dissociation
   2 H2O + 2 GTP + YEL027W_translocate_2 => H+ + 2 phosphate + 2 GDP + YEL027W_translocate_3  (cytoplasm)

15194. Biding of YEL027W-SRPC-SRC to the translocator SEC61C alternative SRCPC and SRC dissociation
   2 H2O + 2 GTP + YEL027W_translocate_2 => H+ + 2 phosphate + 2 GDP + YEL027W_translocate_3  (cytoplasm)

15195. YEL029C folding into c
   YEL029C_peptide => YEL029C_folding  (cytoplasm)

15196. YEL029C Misfolding
   YEL029C_folding => YEL029C_misfolding  (cytoplasm)

15197. YEL029C Misfolding
   YEL029C_misfolding => YEL029C_subunit  (cytoplasm)

15198. r_YEL029C_subunit_degradation
   405 H2O + 405 ATP + YEL029C_subunit => 405 H+ + 405 phosphate + 18 L-glutamate + 12 L-methionine + 14 L-alanine + 12 L-glutamine + 405 ADP + 20 L-aspartate + 18 L-glycine + 10 L-arginine + 13 L-asparagine + 18 L-serine + 7 L-cysteine + 6 L-histidine + 21 L-isoleucine + 12 L-proline + 19 L-threonine + 2 L-tryptophan + 17 L-tyrosine + 34 L-leucine + 25 L-lysine + 13 L-phenylalanine + 22 L-valine  (cytoplasm)

15199. YEL031W_Post_translation_PSTA_sec_RAC_complex
   YEL031W_peptide => YEL031W_translocate_1  (cytoplasm)

15200. YEL031W_Post_translation_PSTA_sec_Ssa1_Ydj1_Snl1_complex
   H2O + ATP + YEL031W_translocate_1 => H+ + phosphate + ADP + YEL031W_translocate_2  (cytoplasm)

15201. YEL031W_Post_translation_PSTA_sec_SEC61SEC63C_complex
   YEL031W_translocate_2 => YEL031W_translocate_3  (cytoplasm)

15202. YEL038W folding into c
   YEL038W_peptide => YEL038W_folding  (cytoplasm)

15203. YEL038W Misfolding
   YEL038W_folding => YEL038W_misfolding  (cytoplasm)

15204. YEL038W Misfolding
   YEL038W_misfolding => YEL038W_subunit  (cytoplasm)

15205. r_YEL038W_subunit_degradation
   295 H2O + 295 ATP + YEL038W_subunit => 295 H+ + 295 phosphate + 9 L-glutamate + 2 L-methionine + 18 L-alanine + 14 L-glutamine + 295 ADP + 18 L-aspartate + 15 L-glycine + 5 L-arginine + 11 L-asparagine + 16 L-serine + L-cysteine + 4 L-histidine + 15 L-isoleucine + 12 L-proline + 10 L-threonine + L-tryptophan + 13 L-tyrosine + 21 L-leucine + 17 L-lysine + 10 L-phenylalanine + 16 L-valine  (cytoplasm)

15206. YEL041W folding into c
   YEL041W_peptide => YEL041W_folding  (cytoplasm)

15207. YEL041W Misfolding
   YEL041W_folding => YEL041W_misfolding  (cytoplasm)

15208. YEL041W Misfolding
   YEL041W_misfolding => YEL041W_subunit  (cytoplasm)

15209. r_YEL041W_subunit_degradation
   643 H2O + 643 ATP + YEL041W_subunit => 643 H+ + 643 phosphate + 33 L-glutamate + 12 L-methionine + 23 L-alanine + 11 L-glutamine + 643 ADP + 35 L-aspartate + 23 L-glycine + 27 L-arginine + 27 L-asparagine + 45 L-serine + 10 L-cysteine + 9 L-histidine + 36 L-isoleucine + 20 L-proline + 34 L-threonine + 5 L-tryptophan + 13 L-tyrosine + 42 L-leucine + 31 L-lysine + 23 L-phenylalanine + 37 L-valine  (cytoplasm)

15210. YEL042W signal peptide recognition
   YEL042W_peptide => YEL042W_translocate_1  (cytoplasm)

15211. YEL042W signal peptide recognition
   YEL042W_translocate_1 => YEL042W_translocate_2  (cytoplasm)

15212. Biding of YEL042W-SRPC-SRC to the translocator SEC61C SRCPC and SRC dissociation
   2 H2O + 2 GTP + YEL042W_translocate_2 => H+ + 2 phosphate + 2 GDP + YEL042W_translocate_3  (cytoplasm)

15213. Biding of YEL042W-SRPC-SRC to the translocator SEC61C alternative SRCPC and SRC dissociation
   2 H2O + 2 GTP + YEL042W_translocate_2 => H+ + 2 phosphate + 2 GDP + YEL042W_translocate_3  (cytoplasm)

15214. YEL046C folding into c
   YEL046C_peptide => YEL046C_folding  (cytoplasm)

15215. YEL046C Misfolding
   YEL046C_folding => YEL046C_misfolding  (cytoplasm)

15216. YEL046C Misfolding
   YEL046C_misfolding => YEL046C_subunit  (cytoplasm)

15217. r_YEL046C_subunit_degradation
   503 H2O + 503 ATP + YEL046C_subunit => 503 H+ + 503 phosphate + 25 L-glutamate + 14 L-methionine + 36 L-alanine + 12 L-glutamine + 503 ADP + 22 L-aspartate + 27 L-glycine + 16 L-arginine + 15 L-asparagine + 24 L-serine + 7 L-cysteine + 12 L-histidine + 24 L-isoleucine + 17 L-proline + 21 L-threonine + 3 L-tryptophan + 17 L-tyrosine + 35 L-leucine + 23 L-lysine + 11 L-phenylalanine + 27 L-valine  (cytoplasm)

15218. YEL047C folding into c
   YEL047C_peptide => YEL047C_folding  (cytoplasm)

15219. YEL047C Misfolding
   YEL047C_folding => YEL047C_misfolding  (cytoplasm)

15220. YEL047C Misfolding
   YEL047C_misfolding => YEL047C_subunit  (cytoplasm)

15221. r_YEL047C_subunit_degradation
   611 H2O + 611 ATP + YEL047C_subunit => 611 H+ + 611 phosphate + 31 L-glutamate + 10 L-methionine + 34 L-alanine + 16 L-glutamine + 611 ADP + 25 L-aspartate + 42 L-glycine + 17 L-arginine + 26 L-asparagine + 34 L-serine + 5 L-cysteine + 9 L-histidine + 25 L-isoleucine + 17 L-proline + 28 L-threonine + 2 L-tryptophan + 8 L-tyrosine + 52 L-leucine + 33 L-lysine + 17 L-phenylalanine + 40 L-valine  (cytoplasm)

15222. YEL051W_Post_translation_PSTA_sec_RAC_complex
   YEL051W_peptide => YEL051W_translocate_1  (cytoplasm)

15223. YEL051W_Post_translation_PSTA_sec_Ssa1_Ydj1_Snl1_complex
   H2O + ATP + YEL051W_translocate_1 => H+ + phosphate + ADP + YEL051W_translocate_2  (cytoplasm)

15224. YEL051W_Post_translation_PSTA_sec_SEC61SEC63C_complex
   YEL051W_translocate_2 => YEL051W_translocate_3  (cytoplasm)

15225. YEL063C_Post_translation_PSTA_sec_RAC_complex
   YEL063C_peptide => YEL063C_translocate_1  (cytoplasm)

15226. YEL063C_Post_translation_PSTA_sec_Ssa1_Ydj1_Snl1_complex
   H2O + ATP + YEL063C_translocate_1 => H+ + phosphate + ADP + YEL063C_translocate_2  (cytoplasm)

15227. YEL063C_Post_translation_PSTA_sec_SEC61SEC63C_complex
   YEL063C_translocate_2 => YEL063C_translocate_3  (cytoplasm)

15228. YEL066W folding into c
   YEL066W_peptide => YEL066W_folding  (cytoplasm)

15229. YEL066W Misfolding
   YEL066W_folding => YEL066W_misfolding  (cytoplasm)

15230. YEL066W Misfolding
   YEL066W_misfolding => YEL066W_subunit  (cytoplasm)

15231. r_YEL066W_subunit_degradation
   232 H2O + 232 ATP + YEL066W_subunit => 232 H+ + 232 phosphate + 14 L-glutamate + 6 L-methionine + 14 L-alanine + 3 L-glutamine + 232 ADP + 10 L-aspartate + 9 L-glycine + 8 L-arginine + 8 L-asparagine + 5 L-serine + 5 L-histidine + 5 L-isoleucine + 10 L-proline + 15 L-threonine + 5 L-tryptophan + 11 L-tyrosine + 11 L-leucine + 16 L-lysine + 7 L-phenylalanine + 18 L-valine  (cytoplasm)

15232. YEL069C_Post_translation_PSTA_sec_RAC_complex
   YEL069C_peptide => YEL069C_translocate_1  (cytoplasm)

15233. YEL069C_Post_translation_PSTA_sec_Ssa1_Ydj1_Snl1_complex
   H2O + ATP + YEL069C_translocate_1 => H+ + phosphate + ADP + YEL069C_translocate_2  (cytoplasm)

15234. YEL069C_Post_translation_PSTA_sec_SEC61SEC63C_complex
   YEL069C_translocate_2 => YEL069C_translocate_3  (cytoplasm)

15235. YEL070W folding into c
   YEL070W_peptide => YEL070W_folding  (cytoplasm)

15236. YEL070W Misfolding
   YEL070W_folding => YEL070W_misfolding  (cytoplasm)

15237. YEL070W Misfolding
   YEL070W_misfolding => YEL070W_subunit  (cytoplasm)

15238. r_YEL070W_subunit_degradation
   652 H2O + 652 ATP + YEL070W_subunit => 652 H+ + 652 phosphate + 33 L-glutamate + 21 L-methionine + 36 L-alanine + 11 L-glutamine + 652 ADP + 33 L-aspartate + 30 L-glycine + 20 L-arginine + 18 L-asparagine + 22 L-serine + 7 L-cysteine + 13 L-histidine + 27 L-isoleucine + 31 L-proline + 32 L-threonine + 6 L-tryptophan + 24 L-tyrosine + 47 L-leucine + 36 L-lysine + 14 L-phenylalanine + 42 L-valine  (cytoplasm)

15239. YEL071W folding into c
   YEL071W_peptide => YEL071W_folding  (cytoplasm)

15240. YEL071W Misfolding
   YEL071W_folding => YEL071W_misfolding  (cytoplasm)

15241. YEL071W Misfolding
   YEL071W_misfolding => YEL071W_subunit  (cytoplasm)

15242. r_YEL071W_subunit_degradation
   644 H2O + 644 ATP + YEL071W_subunit => 644 H+ + 644 phosphate + 26 L-glutamate + 12 L-methionine + 34 L-alanine + 12 L-glutamine + 644 ADP + 35 L-aspartate + 36 L-glycine + 17 L-arginine + 32 L-asparagine + 34 L-serine + 6 L-cysteine + 14 L-histidine + 30 L-isoleucine + 20 L-proline + 20 L-threonine + 3 L-tryptophan + 19 L-tyrosine + 47 L-leucine + 40 L-lysine + 24 L-phenylalanine + 36 L-valine  (cytoplasm)

15243. YER003C folding into c
   YER003C_peptide => YER003C_folding  (cytoplasm)

15244. YER003C Misfolding
   YER003C_folding => YER003C_misfolding  (cytoplasm)

15245. YER003C Misfolding
   YER003C_misfolding => YER003C_subunit  (cytoplasm)

15246. r_YER003C_subunit_degradation
   557 H2O + 557 ATP + YER003C_subunit => 557 H+ + 557 phosphate + 31 L-glutamate + 11 L-methionine + 32 L-alanine + 19 L-glutamine + 557 ADP + 31 L-aspartate + 24 L-glycine + 15 L-arginine + 22 L-asparagine + 30 L-serine + 5 L-cysteine + 11 L-histidine + 26 L-isoleucine + 28 L-proline + 13 L-threonine + 2 L-tryptophan + 11 L-tyrosine + 36 L-leucine + 37 L-lysine + 25 L-phenylalanine + 21 L-valine  (cytoplasm)

15247. YER005W_Post_translation_PSTA_sec_RAC_complex
   YER005W_peptide => YER005W_translocate_1  (cytoplasm)

15248. YER005W_Post_translation_PSTA_sec_Ssa1_Ydj1_Snl1_complex
   H2O + ATP + YER005W_translocate_1 => H+ + phosphate + ADP + YER005W_translocate_2  (cytoplasm)

15249. YER005W_Post_translation_PSTA_sec_SEC61SEC63C_complex
   YER005W_translocate_2 => YER005W_translocate_3  (cytoplasm)

15250. YER010C folding into c
   YER010C_peptide => YER010C_folding  (cytoplasm)

15251. YER010C Misfolding
   YER010C_folding => YER010C_misfolding  (cytoplasm)

15252. YER010C Misfolding
   YER010C_misfolding => YER010C_subunit  (cytoplasm)

15253. r_YER010C_subunit_degradation
   304 H2O + 304 ATP + YER010C_subunit => 304 H+ + 304 phosphate + 6 L-glutamate + 4 L-methionine + 14 L-alanine + 12 L-glutamine + 304 ADP + 15 L-aspartate + 16 L-glycine + 9 L-arginine + 13 L-asparagine + 17 L-serine + 3 L-cysteine + 4 L-histidine + 21 L-isoleucine + 16 L-proline + 15 L-threonine + 10 L-tyrosine + 19 L-leucine + 12 L-lysine + 7 L-phenylalanine + 22 L-valine  (cytoplasm)

15254. YER015W folding into c
   YER015W_peptide => YER015W_folding  (cytoplasm)

15255. YER015W Misfolding
   YER015W_folding => YER015W_misfolding  (cytoplasm)

15256. YER015W Misfolding
   YER015W_misfolding => YER015W_subunit  (cytoplasm)

15257. r_YER015W_subunit_degradation
   967 H2O + 967 ATP + YER015W_subunit => 967 H+ + 967 phosphate + 45 L-glutamate + 13 L-methionine + 48 L-alanine + 17 L-glutamine + 967 ADP + 43 L-aspartate + 43 L-glycine + 35 L-arginine + 36 L-asparagine + 54 L-serine + 13 L-cysteine + 13 L-histidine + 51 L-isoleucine + 38 L-proline + 47 L-threonine + 5 L-tryptophan + 25 L-tyrosine + 78 L-leucine + 55 L-lysine + 42 L-phenylalanine + 44 L-valine  (cytoplasm)

15258. YER019W_Post_translation_PSTA_sec_RAC_complex
   YER019W_peptide => YER019W_translocate_1  (cytoplasm)

15259. YER019W_Post_translation_PSTA_sec_Ssa1_Ydj1_Snl1_complex
   H2O + ATP + YER019W_translocate_1 => H+ + phosphate + ADP + YER019W_translocate_2  (cytoplasm)

15260. YER019W_Post_translation_PSTA_sec_SEC61SEC63C_complex
   YER019W_translocate_2 => YER019W_translocate_3  (cytoplasm)

15261. YER023W folding into c
   YER023W_peptide => YER023W_folding  (cytoplasm)

15262. YER023W Misfolding
   YER023W_folding => YER023W_misfolding  (cytoplasm)

15263. YER023W Misfolding
   YER023W_misfolding => YER023W_subunit  (cytoplasm)

15264. r_YER023W_subunit_degradation
   371 H2O + 371 ATP + YER023W_subunit => 371 H+ + 371 phosphate + 23 L-glutamate + 10 L-methionine + 28 L-alanine + 11 L-glutamine + 371 ADP + 7 L-aspartate + 26 L-glycine + 2 L-arginine + 9 L-asparagine + 23 L-serine + 7 L-cysteine + 4 L-histidine + 13 L-isoleucine + 12 L-proline + 18 L-threonine + L-tryptophan + 9 L-tyrosine + 28 L-leucine + 22 L-lysine + 4 L-phenylalanine + 30 L-valine  (cytoplasm)

15265. YER024W folding into c
   YER024W_peptide => YER024W_folding  (cytoplasm)

15266. YER024W Misfolding
   YER024W_folding => YER024W_misfolding  (cytoplasm)

15267. YER024W Misfolding
   YER024W_misfolding => YER024W_subunit  (cytoplasm)

15268. r_YER024W_subunit_degradation
   1199 H2O + 1199 ATP + YER024W_subunit => 1199 H+ + 1199 phosphate + 49 L-glutamate + 15 L-methionine + 50 L-alanine + 35 L-glutamine + 1199 ADP + 75 L-aspartate + 50 L-glycine + 48 L-arginine + 51 L-asparagine + 94 L-serine + 9 L-cysteine + 27 L-histidine + 57 L-isoleucine + 39 L-proline + 62 L-threonine + 7 L-tryptophan + 25 L-tyrosine + 82 L-leucine + 58 L-lysine + 39 L-phenylalanine + 52 L-valine  (cytoplasm)

15269. YER026C_Post_translation_PSTA_sec_RAC_complex
   YER026C_peptide => YER026C_translocate_1  (cytoplasm)

15270. YER026C_Post_translation_PSTA_sec_Ssa1_Ydj1_Snl1_complex
   H2O + ATP + YER026C_translocate_1 => H+ + phosphate + ADP + YER026C_translocate_2  (cytoplasm)

15271. YER026C_Post_translation_PSTA_sec_SEC61SEC63C_complex
   YER026C_translocate_2 => YER026C_translocate_3  (cytoplasm)

15272. YER043C folding into c
   YER043C_peptide => YER043C_folding  (cytoplasm)

15273. YER043C Misfolding
   YER043C_folding => YER043C_misfolding  (cytoplasm)

15274. YER043C Misfolding
   YER043C_misfolding => YER043C_subunit  (cytoplasm)

15275. r_YER043C_subunit_degradation
   583 H2O + 583 ATP + YER043C_subunit => 583 H+ + 583 phosphate + 32 L-glutamate + 13 L-methionine + 45 L-alanine + 14 L-glutamine + 583 ADP + 23 L-aspartate + 37 L-glycine + 15 L-arginine + 18 L-asparagine + 22 L-serine + 11 L-cysteine + 16 L-histidine + 30 L-isoleucine + 13 L-proline + 21 L-threonine + 4 L-tryptophan + 12 L-tyrosine + 41 L-leucine + 29 L-lysine + 17 L-phenylalanine + 37 L-valine  (cytoplasm)

15276. YER052C folding into c
   YER052C_peptide => YER052C_folding  (cytoplasm)

15277. YER052C Misfolding
   YER052C_folding => YER052C_misfolding  (cytoplasm)

15278. YER052C Misfolding
   YER052C_misfolding => YER052C_subunit  (cytoplasm)

15279. r_YER052C_subunit_degradation
   685 H2O + 685 ATP + YER052C_subunit => 685 H+ + 685 phosphate + 33 L-glutamate + 10 L-methionine + 37 L-alanine + 18 L-glutamine + 685 ADP + 30 L-aspartate + 28 L-glycine + 19 L-arginine + 26 L-asparagine + 45 L-serine + 10 L-cysteine + 12 L-histidine + 41 L-isoleucine + 23 L-proline + 30 L-threonine + 2 L-tryptophan + 12 L-tyrosine + 49 L-leucine + 39 L-lysine + 21 L-phenylalanine + 43 L-valine  (cytoplasm)

15280. YER055C folding into c
   YER055C_peptide => YER055C_folding  (cytoplasm)

15281. YER055C Misfolding
   YER055C_folding => YER055C_misfolding  (cytoplasm)

15282. YER055C Misfolding
   YER055C_misfolding => YER055C_subunit  (cytoplasm)

15283. r_YER055C_subunit_degradation
   386 H2O + 386 ATP + YER055C_subunit => 386 H+ + 386 phosphate + 18 L-glutamate + 7 L-methionine + 22 L-alanine + 7 L-glutamine + 386 ADP + 20 L-aspartate + 20 L-glycine + 14 L-arginine + 8 L-asparagine + 24 L-serine + 5 L-cysteine + 2 L-histidine + 23 L-isoleucine + 11 L-proline + 19 L-threonine + L-tryptophan + 5 L-tyrosine + 30 L-leucine + 22 L-lysine + 10 L-phenylalanine + 30 L-valine  (cytoplasm)

15284. YER056C_Post_translation_PSTA_sec_RAC_complex
   YER056C_peptide => YER056C_translocate_1  (cytoplasm)

15285. YER056C_Post_translation_PSTA_sec_Ssa1_Ydj1_Snl1_complex
   H2O + ATP + YER056C_translocate_1 => H+ + phosphate + ADP + YER056C_translocate_2  (cytoplasm)

15286. YER056C_Post_translation_PSTA_sec_SEC61SEC63C_complex
   YER056C_translocate_2 => YER056C_translocate_3  (cytoplasm)

15287. YER060W_Post_translation_PSTA_sec_RAC_complex
   YER060W_peptide => YER060W_translocate_1  (cytoplasm)

15288. YER060W_Post_translation_PSTA_sec_Ssa1_Ydj1_Snl1_complex
   H2O + ATP + YER060W_translocate_1 => H+ + phosphate + ADP + YER060W_translocate_2  (cytoplasm)

15289. YER060W_Post_translation_PSTA_sec_SEC61SEC63C_complex
   YER060W_translocate_2 => YER060W_translocate_3  (cytoplasm)

15290. YER060W_A_Post_translation_PSTA_sec_RAC_complex
   YER060W_A_peptide => YER060W_A_translocate_1  (cytoplasm)

15291. YER060W_A_Post_translation_PSTA_sec_Ssa1_Ydj1_Snl1_complex
   H2O + ATP + YER060W_A_translocate_1 => H+ + phosphate + ADP + YER060W_A_translocate_2  (cytoplasm)

15292. YER060W_A_Post_translation_PSTA_sec_SEC61SEC63C_complex
   YER060W_A_translocate_2 => YER060W_A_translocate_3  (cytoplasm)

15293. YER062C folding into c
   YER062C_peptide => YER062C_folding  (cytoplasm)

15294. YER062C Misfolding
   YER062C_folding => YER062C_misfolding  (cytoplasm)

15295. YER062C Misfolding
   YER062C_misfolding => YER062C_subunit  (cytoplasm)

15296. r_YER062C_subunit_degradation
   325 H2O + 325 ATP + YER062C_subunit => 325 H+ + 325 phosphate + 17 L-glutamate + 3 L-methionine + 27 L-alanine + 5 L-glutamine + 325 ADP + 19 L-aspartate + 19 L-glycine + 7 L-arginine + 10 L-asparagine + 8 L-serine + 3 L-cysteine + 5 L-histidine + 19 L-isoleucine + 14 L-proline + 10 L-threonine + 5 L-tryptophan + 9 L-tyrosine + 16 L-leucine + 25 L-lysine + 14 L-phenylalanine + 16 L-valine  (cytoplasm)

15297. YER065C folding into c
   YER065C_peptide => YER065C_folding  (cytoplasm)

15298. YER065C Misfolding
   YER065C_folding => YER065C_misfolding  (cytoplasm)

15299. YER065C Misfolding
   YER065C_misfolding => YER065C_subunit  (cytoplasm)

15300. r_YER065C_subunit_degradation
   724 H2O + 724 ATP + YER065C_subunit => 724 H+ + 724 phosphate + 38 L-glutamate + 18 L-methionine + 57 L-alanine + 25 L-glutamine + 724 ADP + 38 L-aspartate + 36 L-glycine + 26 L-arginine + 19 L-asparagine + 34 L-serine + 6 L-cysteine + 17 L-histidine + 31 L-isoleucine + 22 L-proline + 30 L-threonine + 11 L-tryptophan + 15 L-tyrosine + 40 L-leucine + 40 L-lysine + 24 L-phenylalanine + 31 L-valine  (cytoplasm)

15301. YER070W_Post_translation_PSTA_sec_RAC_complex
   YER070W_peptide => YER070W_translocate_1  (cytoplasm)

15302. YER070W_Post_translation_PSTA_sec_Ssa1_Ydj1_Snl1_complex
   H2O + ATP + YER070W_translocate_1 => H+ + phosphate + ADP + YER070W_translocate_2  (cytoplasm)

15303. YER070W_Post_translation_PSTA_sec_SEC61SEC63C_complex
   YER070W_translocate_2 => YER070W_translocate_3  (cytoplasm)

15304. YER081W folding into c
   YER081W_peptide => YER081W_folding  (cytoplasm)

15305. YER081W Misfolding
   YER081W_folding => YER081W_misfolding  (cytoplasm)

15306. YER081W Misfolding
   YER081W_misfolding => YER081W_subunit  (cytoplasm)

15307. r_YER081W_subunit_degradation
   609 H2O + 609 ATP + YER081W_subunit => 609 H+ + 609 phosphate + 29 L-glutamate + 11 L-methionine + 36 L-alanine + 22 L-glutamine + 609 ADP + 20 L-aspartate + 29 L-glycine + 13 L-arginine + 31 L-asparagine + 44 L-serine + 5 L-cysteine + 11 L-histidine + 41 L-isoleucine + 17 L-proline + 29 L-threonine + 3 L-tryptophan + 14 L-tyrosine + 43 L-leucine + 23 L-lysine + 13 L-phenylalanine + 36 L-valine  (cytoplasm)

15308. YER090W folding into c
   YER090W_peptide => YER090W_folding  (cytoplasm)

15309. YER090W Misfolding
   YER090W_folding => YER090W_misfolding  (cytoplasm)

15310. YER090W Misfolding
   YER090W_misfolding => YER090W_subunit  (cytoplasm)

15311. r_YER090W_subunit_degradation
   659 H2O + 659 ATP + YER090W_subunit => 659 H+ + 659 phosphate + 32 L-glutamate + 12 L-methionine + 34 L-alanine + 21 L-glutamine + 659 ADP + 35 L-aspartate + 29 L-glycine + 25 L-arginine + 22 L-asparagine + 35 L-serine + 6 L-cysteine + 12 L-histidine + 40 L-isoleucine + 29 L-proline + 31 L-threonine + 2 L-tryptophan + 22 L-tyrosine + 45 L-leucine + 30 L-lysine + 15 L-phenylalanine + 31 L-valine  (cytoplasm)

15312. YER091C_Post_translation_PSTA_sec_RAC_complex
   YER091C_peptide => YER091C_translocate_1  (cytoplasm)

15313. YER091C_Post_translation_PSTA_sec_Ssa1_Ydj1_Snl1_complex
   H2O + ATP + YER091C_translocate_1 => H+ + phosphate + ADP + YER091C_translocate_2  (cytoplasm)

15314. YER091C_Post_translation_PSTA_sec_SEC61SEC63C_complex
   YER091C_translocate_2 => YER091C_translocate_3  (cytoplasm)

15315. YER099C folding into c
   YER099C_peptide => YER099C_folding  (cytoplasm)

15316. YER099C Misfolding
   YER099C_folding => YER099C_misfolding  (cytoplasm)

15317. YER099C Misfolding
   YER099C_misfolding => YER099C_subunit  (cytoplasm)

15318. r_YER099C_subunit_degradation
   413 H2O + 413 ATP + YER099C_subunit => 413 H+ + 413 phosphate + 15 L-glutamate + 8 L-methionine + 27 L-alanine + 8 L-glutamine + 413 ADP + 23 L-aspartate + 19 L-glycine + 15 L-arginine + 15 L-asparagine + 23 L-serine + 6 L-cysteine + 11 L-histidine + 29 L-isoleucine + 11 L-proline + 19 L-threonine + 8 L-tyrosine + 32 L-leucine + 17 L-lysine + 8 L-phenylalanine + 25 L-valine  (cytoplasm)

15319. YER119C signal peptide recognition
   YER119C_peptide => YER119C_translocate_1  (cytoplasm)

15320. YER119C signal peptide recognition
   YER119C_translocate_1 => YER119C_translocate_2  (cytoplasm)

15321. Biding of YER119C-SRPC-SRC to the translocator SEC61C SRCPC and SRC dissociation
   2 H2O + 2 GTP + YER119C_translocate_2 => H+ + 2 phosphate + 2 GDP + YER119C_translocate_3  (cytoplasm)

15322. Biding of YER119C-SRPC-SRC to the translocator SEC61C alternative SRCPC and SRC dissociation
   2 H2O + 2 GTP + YER119C_translocate_2 => H+ + 2 phosphate + 2 GDP + YER119C_translocate_3  (cytoplasm)

15323. YER175C folding into c
   YER175C_peptide => YER175C_folding  (cytoplasm)

15324. YER175C Misfolding
   YER175C_folding => YER175C_misfolding  (cytoplasm)

15325. YER175C Misfolding
   YER175C_misfolding => YER175C_subunit  (cytoplasm)

15326. r_YER175C_subunit_degradation
   388 H2O + 388 ATP + YER175C_subunit => 388 H+ + 388 phosphate + 19 L-glutamate + 8 L-methionine + 16 L-alanine + 12 L-glutamine + 388 ADP + 28 L-aspartate + 14 L-glycine + 15 L-arginine + 7 L-asparagine + 24 L-serine + 3 L-cysteine + 7 L-histidine + 16 L-isoleucine + 15 L-proline + 14 L-threonine + 7 L-tryptophan + 14 L-tyrosine + 20 L-leucine + 27 L-lysine + 17 L-phenylalanine + 17 L-valine  (cytoplasm)

15327. YFL011W_Post_translation_PSTA_sec_RAC_complex
   YFL011W_peptide => YFL011W_translocate_1  (cytoplasm)

15328. YFL011W_Post_translation_PSTA_sec_Ssa1_Ydj1_Snl1_complex
   H2O + ATP + YFL011W_translocate_1 => H+ + phosphate + ADP + YFL011W_translocate_2  (cytoplasm)

15329. YFL011W_Post_translation_PSTA_sec_SEC61SEC63C_complex
   YFL011W_translocate_2 => YFL011W_translocate_3  (cytoplasm)

15330. YFL018C_Post_translation_PSTA_sec_RAC_complex
   YFL018C_peptide => YFL018C_translocate_1  (cytoplasm)

15331. YFL018C_Post_translation_PSTA_sec_Ssa1_Ydj1_Snl1_complex
   H2O + ATP + YFL018C_translocate_1 => H+ + phosphate + ADP + YFL018C_translocate_2  (cytoplasm)

15332. YFL018C_Post_translation_PSTA_sec_SEC61SEC63C_complex
   YFL018C_translocate_2 => YFL018C_translocate_3  (cytoplasm)

15333. YFL022C folding into c
   YFL022C_peptide => YFL022C_folding  (cytoplasm)

15334. YFL022C Misfolding
   YFL022C_folding => YFL022C_misfolding  (cytoplasm)

15335. YFL022C Misfolding
   YFL022C_misfolding => YFL022C_subunit  (cytoplasm)

15336. r_YFL022C_subunit_degradation
   653 H2O + 653 ATP + YFL022C_subunit => 653 H+ + 653 phosphate + 38 L-glutamate + 15 L-methionine + 27 L-alanine + 25 L-glutamine + 653 ADP + 35 L-aspartate + 28 L-glycine + 19 L-arginine + 26 L-asparagine + 31 L-serine + L-cysteine + 12 L-histidine + 27 L-isoleucine + 20 L-proline + 30 L-threonine + 6 L-tryptophan + 15 L-tyrosine + 58 L-leucine + 41 L-lysine + 26 L-phenylalanine + 24 L-valine  (cytoplasm)

15337. YFL045C folding into c
   YFL045C_peptide => YFL045C_folding  (cytoplasm)

15338. YFL045C Misfolding
   YFL045C_folding => YFL045C_misfolding  (cytoplasm)

15339. YFL045C Misfolding
   YFL045C_misfolding => YFL045C_subunit  (cytoplasm)

15340. r_YFL045C_subunit_degradation
   330 H2O + 330 ATP + YFL045C_subunit => 330 H+ + 330 phosphate + 25 L-glutamate + 4 L-methionine + 11 L-alanine + 7 L-glutamine + 330 ADP + 16 L-aspartate + 20 L-glycine + 13 L-arginine + 11 L-asparagine + 15 L-serine + 3 L-cysteine + 4 L-histidine + 14 L-isoleucine + 8 L-proline + 14 L-threonine + 2 L-tryptophan + 9 L-tyrosine + 25 L-leucine + 19 L-lysine + 20 L-phenylalanine + 15 L-valine  (cytoplasm)

15341. YFL053W folding into c
   YFL053W_peptide => YFL053W_folding  (cytoplasm)

15342. YFL053W Misfolding
   YFL053W_folding => YFL053W_misfolding  (cytoplasm)